Cell wall biosynthesis in Lactobacillus ruminis DSM 20403 NBRC 102161
Subsystem of AGORA2 Lactobacillus ruminis DSM 20403 NBRC 102161, a genome-scale metabolic model of Lactobacillus ruminis DSM 20403 NBRC 102161, version 2.01. It holds 47 reactions and 22 genes.
Reactions are grouped by the subsystem they have in other AGORA2 strains.

1. CDP-glycerol polyglycerophosphate glycerophosphotransferase (CDPGLYCGPT)
   N-Acetyl-beta-D-mannosaminyl-1,4-N-acetyl-D- glucosaminyldiphosphoundecaprenol + 45 CDPglycerol <-> 45 CMP + 45 H+ + Prenol-45n teichoic acid  (cytoplasm)

2. D-alanine-polyphosphoribitol ligase (ALAPGPL)
   45 D-alanine + 45 ATP + Prenol-45n teichoic acid -> 45 AMP + 45 H2O + 45 Diphosphate + Prenol-45n teichoic acid-alanine substituted  (cytoplasm)
   Genes: LRU01S_RS03950 and LRU01S_RS03955 and LRU01S_RS03960 and LRU01S_RS03965

3. Teichoic acid D-alanine substituted export (TECAAE)
   Peptidoglycan polymer (n-1 subunits) + Prenol-45n teichoic acid-alanine substituted <-> glycerol teichoic acid (n=45), linked, D-ala substituted + Undecaprenyl phosphate  (cytoplasm)

4. UDP-N-acetylglucosamine:undecaprenylphosphate N-acetylglucosamine -1-phosphate transferase (ACGAMT), EC 2.7.8.33
   UDP-N-acetyl-alpha-D-glucosamine(2-) + Undecaprenyl phosphate -> UMP + Undecaprenyl diphospho N-acetyl-glucosamine  (cytoplasm)
   Genes: LRU01S_RS02510

5. Minor teichoic acid synthesis (n=30) (TECA4S)
   H2O + 30 UDP-N-acetyl-D-galactosamine(2-) + 30 UDPglucose <-> minor teichoic acid (acetylgalactosamine glucose phosphate, n=30) + 30 UDP + 30 UMP  (cytoplasm)

6. phospho-N-acetylmuramoyl-pentapeptide-transferase (gamma-glutamate) (PAPPT2), EC 2.7.8.13
   UDP-N-acetylmuramoyl-L-alanyl-gamma-D-glutamyl-L-lysyl-D-alanyl-D-alanine + Undecaprenyl phosphate -> Undecaprenyl-diphospho-N-acetylmuramoyl-L-alanyl-gamma-D-glutamyl-L-lysyl-D-alanyl-D-alanine + UMP  (cytoplasm)
   Genes: LRU01S_RS02690

7. UDP-N-acetylglucosamine-N-acetylmuramyl-(pentapeptide)pyrophosphoryl-undecaprenol N-acetylglucosamine transferase (UAGPT2), EC 2.4.1.227
   Undecaprenyl-diphospho-N-acetylmuramoyl-L-alanyl-gamma-D-glutamyl-L-lysyl-D-alanyl-D-alanine + UDP-N-acetyl-alpha-D-glucosamine(2-) -> H+ + Undecaprenyl-diphospho-N-acetylmuramoyl-(N-acetylglucosamine)-L-alanyl-gamma-D-glutamyl-L-lysyl-D-alanyl-D-alanine + UDP  (cytoplasm)
   Genes: LRU01S_RS02700

8. glutamine synthetase (uaaGgla) (GLNSP2), EC 6.3.1.2
   ATP + Ammonium + Undecaprenyl-diphospho-N-acetylmuramoyl-(N-acetylglucosamine)-L-alanyl-gamma-D-glutamyl-L-lysyl-D-alanyl-D-alanine -> ADP + H+ + phosphate + Undecaprenyl-diphospho-N-acetylmuramoyl-(N-acetylglucosamine)-L-alanyl-D-isoglutaminyl-L-lysyl-D-alanyl-D-alanine  (cytoplasm)
   Genes: LRU01S_RS04435

9. phospho-N-acetylmuramoyl-pentapeptide-transferase (meso-2,6-diaminopimelate) (PAPPT3), EC 2.7.8.13
   Undecaprenyl phosphate + UDP-N-acetylmuramoyl-L-alanyl-D-glutamyl-meso-2,6-diaminopimeloyl-D-alanyl-D-alanine -> Undecaprenyl-diphospho-N-acetylmuramoyl-L-alanyl-D-glutamyl-meso-2,6-diaminopimeloyl-D-alanyl-D-alanine + UMP  (cytoplasm)
   Genes: LRU01S_RS02690

10. UDP-N-acetylglucosamine-N-acetylmuramyl-(pentapeptide)pyrophosphoryl-undecaprenol N-acetylglucosamine transferase (UAGPT3), EC 2.4.1.227
   UDP-N-acetyl-alpha-D-glucosamine(2-) + Undecaprenyl-diphospho-N-acetylmuramoyl-L-alanyl-D-glutamyl-meso-2,6-diaminopimeloyl-D-alanyl-D-alanine -> H+ + Undecaprenyl-diphospho-N-acetylmuramoyl-(N-acetylglucosamine)-L-ala-D-glu-meso-2,6-diaminopimeloyl-D-ala-D-ala + UDP  (cytoplasm)
   Genes: LRU01S_RS02700

11. glutamine synthetase (uaagmda) (GLNSP3), EC 6.3.1.2
   ATP + Ammonium + Undecaprenyl-diphospho-N-acetylmuramoyl-(N-acetylglucosamine)-L-ala-D-glu-meso-2,6-diaminopimeloyl-D-ala-D-ala -> ADP + H+ + phosphate + Undecaprenyl-diphospho-N-acetylmuramoyl-(N-acetylglucosamine)-L-alanyl-D-glutaminyl-meso-2,6-diaminopimeloyl-D-alanyl-D-alanine  (cytoplasm)
   Genes: LRU01S_RS04435

12. Peptidoglycan subunit synthesis (PEPGLY)
   Peptidoglycan polymer (n-1 subunits) + H+ + Undecaprenyl-diphospho-N-acetylmuramoyl-(N-acetylglucosamine)-L-ala-D-glu-meso-2,6-diaminopimeloyl-D-ala-D-ala -> Peptidoglycan polymer (n subunits) + CO2 + Undecaprenyl diphosphate  (cytoplasm)
   Genes: LRU01S_RS01460 or LRU01S_RS00600

13. undecaprenyl-diphosphatase (UDCPDP), EC 3.6.1.27
   H2O + Undecaprenyl diphosphate -> H+ + phosphate + Undecaprenyl phosphate  (cytoplasm)
   Genes: LRU01S_RS02355

14. Teichoic acid glucose substituted export (TECAGE)
   Peptidoglycan polymer (n-1 subunits) + Prenol-45n teichoic acid-glucose substituted <-> glycerol teichoic acid (n=45), linked, glucose substituted + Undecaprenyl phosphate  (cytoplasm)

15. Teichoic acid unsubstituted export (TECAUE)
   Peptidoglycan polymer (n-1 subunits) + Prenol-45n teichoic acid <-> glycerol teichoic acid (n=45), linked, unsubstituted + Undecaprenyl phosphate  (cytoplasm)

16. Polyglycerol-phosphate alpha-glucosyltransferase (PGPGT)
   Prenol-45n teichoic acid + 45 UDPglucose <-> 45 H+ + Prenol-45n teichoic acid-glucose substituted + 45 UDP  (cytoplasm)

17. glucosamine-1-phosphate N-acetyltransferase (G1PACT), EC 2.3.1.157
   Acetyl-CoA + D-Glucosamine 1-phosphate -> N-Acetyl-D-glucosamine 1-phosphate + CoA + H+  (cytoplasm)
   Genes: LRU01S_RS05515 and LRU01S_RS05515

18. glutamine synthetase (uaaAgld) (GLNSP1), EC 6.3.1.2
   ATP + Ammonium + Undecaprenyl-diphospho-N-acetylmuramoyl-(N-acetylglucosamine)-L-alanyl-D-glutamyl-L-lysyl-D-alanyl-D-alanine -> ADP + H+ + phosphate + Undecaprenyl-diphospho-N-acetylmuramoyl-(N-acetylglucosamine)-L-alanyl-D-glutaminyl-L-lysyl-D-alanyl-D-alanine  (cytoplasm)
   Genes: LRU01S_RS04435

19. Hexadecanoyl(palmitoyl)-glycerol-3-phosphate O-acyltransferase (HDG3PACT)
   Glycerol 3-phosphate + fa6coa,Iso-C16:0 CoA Isohexadecanoyl-CoA <-> 1-hexadecanoyl-sn-glycerol 3-phosphate + CoA  (cytoplasm)
   Genes: LRU01S_RS00785 and LRU01S_RS01240

20. phosphoglucosamine mutase (PGAMT), EC 5.4.2.10
   D-Glucosamine 1-phosphate <-> D-Glucosamine 6-phosphate  (cytoplasm)
   Genes: LRU01S_RS02415 or LRU01S_RS07665

21. Stearoyl-glycerol-3-phosphate O-acyltransferase (SGAT)
   Glycerol 3-phosphate + Stearoyl-CoA (n-C18:0CoA) -> 1-octadecanoyl-sn-glycerol 3-phosphate + CoA  (cytoplasm)
   Genes: LRU01S_RS01240 and LRU01S_RS00785

22. Tetradecanoyl-CoA(myristoyl)-glycerol-3-phosphate O-acyltransferase (TDG3PACT)
   Glycerol 3-phosphate + Tetradecanoyl-CoA (n-C14:0CoA) <-> 1-tetradecanoyl-sn-glycerol 3-phosphate + CoA  (cytoplasm)
   Genes: LRU01S_RS00785 and LRU01S_RS01240

23. DTDP-4-Dehydrorhamnose 3, 5-Epimerase (TDPDRE), EC 5.1.3.13
   dTDP-4-dehydro-6-deoxy-alpha-D-glucose(2-) -> dTDP-4-dehydro-6-deoxy-L-mannose(2-)  (cytoplasm)
   Genes: LRU01S_RS08160

24. Myristoyl-lipoteichoic acid synthesis n=24 unlinked D-alanine substituted (TECA3S140)
   24 D-alanine + 24 ATP + Myristoyllipoteichoic acid (n=24), linked, unsubstituted -> 24 AMP + 24 H2O + Myristoyllipoteichoic acid (n=24), linked, D-alanine substituted + 24 Diphosphate  (cytoplasm)
   Genes: LRU01S_RS03950

25. Palmitoyl-lipoteichoic acid synthesis n=24 unlinked D-alanine substituted (TECA3S160)
   24 D-alanine + 24 ATP + Palmitoyllipoteichoic acid (n=24), linked, unsubstituted -> 24 AMP + 24 H2O + Palmitoyllipoteichoic acid (n=24), linked, D-alanine substituted + 24 Diphosphate  (cytoplasm)
   Genes: LRU01S_RS03950

26. Stearoyl-lipoteichoic acid synthesis n=24 unlinked D-alanine substituted (TECA3S180)
   24 D-alanine + 24 ATP + Stearoyllipoteichoic acid (n=24), linked, unsubstituted -> 24 AMP + 24 H2O + 24 Diphosphate + Stearoyllipoteichoic acid (n=24), linked, D-alanine substituted  (cytoplasm)
   Genes: LRU01S_RS03950

27. Anteisopentadecanoyl-lipoteichoic acid synthesis n=24 unlinked D-alanine substituted (TECA3SAI15)
   Anteisopentadecanoyllipoteichoic acid (n=24), linked, unsubstituted + 24 D-alanine + 24 ATP -> Anteisopentadecanoyllipoteichoic acid (n=24), linked, D-alanine substituted + 24 AMP + 24 H2O + 24 Diphosphate  (cytoplasm)
   Genes: LRU01S_RS03950

28. Anteisoheptadecanoyl-lipoteichoic acid synthesis n=24 unlinked D-alanine substituted (TECA3SAI17)
   Anteisoheptadecanoyllipoteichoic acid (n=24), linked, unsubstituted + 24 D-alanine + 24 ATP -> Anteisoheptadecanoyllipoteichoic acid (n=24), linked, D-alanine substituted + 24 AMP + 24 H2O + 24 Diphosphate  (cytoplasm)
   Genes: LRU01S_RS03950

29. Isotetradecanoyl-lipoteichoic acid synthesis n=24 unlinked D-alanine substituted (TECA3SI14)
   24 D-alanine + 24 ATP + Isotetradecanoyllipoteichoic acid (n=24), linked, unsubstituted -> 24 AMP + 24 H2O + Isotetradecanoyllipoteichoic acid (n=24), linked, D-alanine substituted + 24 Diphosphate  (cytoplasm)
   Genes: LRU01S_RS03950

30. Isopentadecanoyl-lipoteichoic acid synthesis n=24 unlinked D-alanine substituted (TECA3SI15)
   24 D-alanine + 24 ATP + Isopentadecanoyllipoteichoic acid (n=24), linked, unsubstituted -> 24 AMP + 24 H2O + Isopentadecanoyllipoteichoic acid (n=24), linked, D-alanine substituted + 24 Diphosphate  (cytoplasm)
   Genes: LRU01S_RS03950

31. Isohexadecanoyl-lipoteichoic acid synthesis n=24 unlinked D-alanine substituted (TECA3SI16)
   24 D-alanine + 24 ATP + Isohexadecanoyllipoteichoic acid (n=24), linked, unsubstituted -> 24 AMP + 24 H2O + Isohexadecanoyllipoteichoic acid (n=24), linked, D-alanine substituted + 24 Diphosphate  (cytoplasm)
   Genes: LRU01S_RS03950

32. Isoheptadecanoyl-lipoteichoic acid synthesis n=24 unlinked D-alanine substituted (TECA3SI17)
   24 D-alanine + 24 ATP + Isoheptadecanoyllipoteichoic acid (n=24), linked, unsubstituted -> 24 AMP + 24 H2O + Isoheptadecanoyllipoteichoic acid (n=24), linked, D-alanine substituted + 24 Diphosphate  (cytoplasm)
   Genes: LRU01S_RS03950

33. myristoyl-lipoteichoic acid synthesis (n=24), linked, N-acetylglucosamine substituted (TECA5S140), EC 2.7.8.-
   Myristoyllipoteichoic acid (n=24), linked, unsubstituted + 24 UDP-N-acetyl-alpha-D-glucosamine(2-) <-> 24 H+ + Myristoyllipoteichoic acid (n=24), linked, N-acetyl-D-glucosamine + 24 UDP  (cytoplasm)
   Genes: LRU01S_RS02510

34. palmitoyl-lipoteichoic acid synthesis (n=24), linked, N-acetylglucosamine substituted (TECA5S160), EC 2.7.8.-
   Palmitoyllipoteichoic acid (n=24), linked, unsubstituted + 24 UDP-N-acetyl-alpha-D-glucosamine(2-) <-> 24 H+ + Palmitoyllipoteichoic acid (n=24), linked, N-acetyl-D-glucosamine + 24 UDP  (cytoplasm)
   Genes: LRU01S_RS02510

35. stearoyl-lipoteichoic acid synthesis (n=24), linked, N-acetylglucosamine substituted (TECA5S180), EC 2.7.8.-
   Stearoyllipoteichoic acid (n=24), linked, unsubstituted + 24 UDP-N-acetyl-alpha-D-glucosamine(2-) <-> 24 H+ + Stearoyllipoteichoic acid (n=24), linked, N-acetyl-D-glucosamine + 24 UDP  (cytoplasm)
   Genes: LRU01S_RS02510

36. anteisopentadecanoyl-lipoteichoic acid synthesis (n=24), linked, N-acetylglucosamine substituted (TECA5SAI15), EC 2.7.8.-
   Anteisopentadecanoyllipoteichoic acid (n=24), linked, unsubstituted + 24 UDP-N-acetyl-alpha-D-glucosamine(2-) <-> Anteisopentadecanoyllipoteichoic acid (n=24), linked, N-acetyl-D-glucosamine + 24 H+ + 24 UDP  (cytoplasm)
   Genes: LRU01S_RS02510

37. anteisoheptadecanoyl-lipoteichoic acid synthesis (n=24), linked, N-acetylglucosamine substituted (TECA5SAI17), EC 2.7.8.-
   Anteisoheptadecanoyllipoteichoic acid (n=24), linked, unsubstituted + 24 UDP-N-acetyl-alpha-D-glucosamine(2-) <-> Anteisoheptadecanoyllipoteichoic acid (n=24), linked, N-acetyl-D-glucosamine + 24 H+ + 24 UDP  (cytoplasm)
   Genes: LRU01S_RS02510

38. isotetradecanoyl-lipoteichoic acid synthesis (n=24), linked, N-acetylglucosamine substituted (TECA5SI14), EC 2.7.8.-
   Isotetradecanoyllipoteichoic acid (n=24), linked, unsubstituted + 24 UDP-N-acetyl-alpha-D-glucosamine(2-) <-> 24 H+ + Isotetradecanoyllipoteichoic acid (n=24), linked, N-acetyl-D-glucosamine + 24 UDP  (cytoplasm)
   Genes: LRU01S_RS02510

39. isopentadecanoyl-lipoteichoic acid synthesis (n=24), linked, N-acetylglucosamine substituted (TECA5SI15), EC 2.7.8.-
   Isopentadecanoyllipoteichoic acid (n=24), linked, unsubstituted + 24 UDP-N-acetyl-alpha-D-glucosamine(2-) <-> 24 H+ + Isopentadecanoyllipoteichoic acid (n=24), linked, N-acetyl-D-glucosamine + 24 UDP  (cytoplasm)
   Genes: LRU01S_RS02510

40. isohexadecanoyl-lipoteichoic acid synthesis (n=24), linked, N-acetylglucosamine substituted (TECA5SI16), EC 2.7.8.-
   Isohexadecanoyllipoteichoic acid (n=24), linked, unsubstituted + 24 UDP-N-acetyl-alpha-D-glucosamine(2-) <-> 24 H+ + Isohexadecanoyllipoteichoic acid (n=24), linked, N-acetyl-D-glucosamine + 24 UDP  (cytoplasm)
   Genes: LRU01S_RS02510

41. isoheptadecanoyl-lipoteichoic acid synthesis (n=24), linked, N-acetylglucosamine substituted (TECA5SI17), EC 2.7.8.-
   Isoheptadecanoyllipoteichoic acid (n=24), linked, unsubstituted + 24 UDP-N-acetyl-alpha-D-glucosamine(2-) <-> 24 H+ + Isoheptadecanoyllipoteichoic acid (n=24), linked, N-acetyl-D-glucosamine + 24 UDP  (cytoplasm)
   Genes: LRU01S_RS02510

42. UDP-N-acetylenolpyruvoylglucosamine reductase (UAPGR), EC 1.1.1.158
   H+ + NADPH + UDP-N-acetyl-3-O-(1-carboxyvinyl)-D-glucosamine -> NADP+ + UDP-N-acetylmuramate  (cytoplasm)
   Genes: LRU01S_RS08325

43. UDP-N-acetylmuramoyl-L-alanine synthetase (UAMAS), EC 6.3.2.8
   L-alanine + ATP + UDP-N-acetylmuramate -> ADP + H+ + phosphate + UDP-N-acetylmuramoyl-L-alanine  (cytoplasm)
   Genes: LRU01S_RS00485

44. UDP-N-acetylmuramoyl-L-alanyl-D-glutamate synthetase (UAMAGS), EC 6.3.2.9
   ATP + D-Glutamate + UDP-N-acetylmuramoyl-L-alanine -> ADP + H+ + phosphate + UDP-N-acetylmuramoyl-L-alanyl-D-glutamate  (cytoplasm)
   Genes: LRU01S_RS02695

45. UDP-N-acetylmuramoyl-L-alanyl-D-glutamyl-meso-2,6-diaminopimelate synthetase (UAAGDS), EC 6.3.2.13
   meso-2,6-Diaminoheptanedioate + ATP + UDP-N-acetylmuramoyl-L-alanyl-D-glutamate -> ADP + H+ + phosphate + UDP-N-acetylmuramoyl-L-alanyl-D-gamma-glutamyl-meso-2,6-diaminopimelate  (cytoplasm)
   Genes: LRU01S_RS02685

46. UDP-N-acetylmuramoyl-L-alanyl-D-glutamyl-meso-2,6-diaminopimeloyl-D-alanyl-D-alanine synthetase (UGMDDS), EC 6.3.2.15
   D-Alanyl-D-alanine + ATP + UDP-N-acetylmuramoyl-L-alanyl-D-gamma-glutamyl-meso-2,6-diaminopimelate -> ADP + H+ + phosphate + UDP-N-acetylmuramoyl-L-alanyl-D-glutamyl-meso-2,6-diaminopimeloyl-D-alanyl-D-alanine  (cytoplasm)

47. Undecaprenyl diphosphate synthase (UDCPDPS), EC 2.5.1.31
   Farnesyl diphosphate + 8 Isopentenyl diphosphate -> 8 Diphosphate + Undecaprenyl diphosphate  (cytoplasm)
   Genes: LRU01S_RS04910